One subsystem of SRR9275076.asm1 (Gibbons-Lab/2021_microbiome_course_data), a genome-scale metabolic model of an organism or community that the file does not name: 5 reactions and 3 genes.
The model file names no subsystems; reactions are grouped by the subsystem or pathway that their identifiers have in BiGG, VMH, KEGG or MetaCyc, so a group may be only a fragment of its pathway.

1. Dihydrofolate:NAD+ oxidoreductase, EC 1.5.1.3
   Folate + H+ + NADH -> 7,8-Dihydrofolate + NAD+  (cytosol)
   Genes: k141_37_421

2. Dihydroneopterin aldolase
   Dihydroneopterin -> 2 Amino 4 hydroxy 6 hydroxymethyl 7 8 dihydropteridine + Glycolaldehyde  (cytosol)
   Genes: k141_37_435

3. Dihydropteroate synthase
   2 Amino 4 hydroxy 6 hydroxymethyl 7 8 dihydropteridine + 4-Aminobenzoate -> Dihydropteroate + H2O  (cytosol)
   Genes: k141_37_434

4. 5,6,7,8-Tetrahydrofolate:NAD+ oxidoreductase, EC 1.5.1.3
   Folate + 2 H+ + 2 NADH -> 2 NAD+ + 5,6,7,8-Tetrahydrofolate  (cytosol)
   Genes: k141_37_421

5. 5,6,7,8-Tetrahydrofolate:NADP+ oxidoreductase, EC 1.5.1.3
   Folate + 2 H+ + 2 NADPH -> 2 NADP+ + 5,6,7,8-Tetrahydrofolate  (cytosol)
   Genes: k141_37_421

Subsystem: Folate biosynthesis